One subsystem of AGORA2 Salmonella enterica subsp enterica serovar Typhi str BL196, a genome-scale metabolic model of Salmonella enterica subsp enterica serovar Typhi str BL196, version 2.01: 7 reactions and 10 genes.

reaction | equation | compartment | EC | gene rule | PMID
Carnityl-CoA dehydratse | L-Carnitinyl-CoA ⇌ crotonobetainyl-CoA + H2O | cytosol | 4.2.1.149 | WP_000004377.1 or STBL196_RS0117270 | -
2,3-dihydroxybenzoate adenylate synthase | 2,3-Dihydroxybenzoate + ATP + H+ → (2,3-Dihydroxybenzoyl)adenylate + Diphosphate | cytosol | 2.7.7.58 | STBL196_RS0107195 | -
Malonate decarboxylase | Malonate + H+ → Acetate + CO2 | cytosol | 4.1.1.89 | WP_000679050.1 and unknown genes | -
NADPH protein-disulfide oxidoreductase | NADP+ + Protein dithiol ⇌ H+ + NADPH + Protein disulfide | cytosol | - | STBL196_RS0119925 | -
Tricarballylate oxidase | Ubiquinone-8 + Tricarballylate → cis-Aconitate + Ubiquinol-8 | cytosol | - | STBL196_RS0124205 and STBL196_RS0124210 | -
triphosphoribosyl-dephospho-CoA synthase | ATP + Dephospho-CoA + H+ ⇌ Adenine + 2-(5-triphosphoribosyl)-3-dephospho-CoA | cytosol | - | WP_000706208.1 or STBL196_RS0107570 | -
Peptide-methionine thioredoxin-disulfide S-oxidoreductase | H2O + Peptide-L-methionine + Oxidized thioredoxin ⇌ Peptide-L-methionine (R)-S-oxide + Reduced thioredoxin | cytosol | - | STBL196_RS0113710 | -

Genes: WP_000004377.1, STBL196_RS0117270, STBL196_RS0107195, WP_000679050.1, STBL196_RS0119925, STBL196_RS0124205, STBL196_RS0124210, WP_000706208.1, STBL196_RS0107570, STBL196_RS0113710

Subsystem: Others